RNA polymerase - Ehrlichia chaffeensis Osceola
KEGG pathway echs03020
Organism: Ehrlichia chaffeensis Osceola (Prokaryotes > Bacteria > Alphaproteobacteria > Ehrlichia)
Projected from a reference pathway through KEGG orthologs, so not all of it need apply to this organism.
Only part of this genome's gene assignments is listed here.
Class: Genetic Information Processing > Transcription

[Genes]
rpoA (ECHOSC_0379): DNA-directed RNA polymerase subunit alpha [K03040; EC 2.7.7.6]
rpoB (ECHOSC_0852): DNA-directed RNA polymerase subunit beta [K03043; EC 2.7.7.6]
rpoC (ECHOSC_0851): DNA-directed RNA polymerase subunit beta' [K03046; EC 2.7.7.6]
rpoZ (ECHOSC_0717): DNA-directed RNA polymerase subunit omega [K03060; EC 2.7.7.6]
